AGORA 1.03 Anaerococcus prevotii DSM 20548: Glycerophospholipid metabolism
Organism: Anaerococcus prevotii DSM 20548
147 reactions and 15 genes.

1. 14-methyl-hexa-decanoyl-ACP[acyl-carrier-protein] transferase
   14-methyl-hexa-decanoyl-ACP + CoA ⇌ acyl carrier protein + fa12coa,Anteiso-C17:0 CoA Anteisoheptadecanoyl-CoA  (cytosol)
   Genes: unknown gene

2. 2-methylbutanoyl-CoA[acyl-carrier-protein] transferase
   2-methylbutanoyl-CoA(4-) + acyl carrier protein ⇌ 2-methylbutanoyl-ACP,2-methylbutyryl-ACP + CoA  (cytosol)
   Genes: unknown gene

3. 15-methyl-hexa-decanoyl-ACP[acyl-carrier-protein] transferase
   15-methyl-hexa-decanoyl-ACP + CoA ⇌ acyl carrier protein + fa11coa, Iso-C17:0 CoA Isoheptadecanoyl-CoA  (cytosol)
   Genes: unknown gene

4. 3-methylbutanoyl-CoA[acyl-carrier-protein] transferase
   acyl carrier protein + Isovaleryl-CoA ⇌ 3-methylbutanoyl-ACP,isovaleryl-ACP + CoA  (cytosol)
   Genes: unknown gene

5. isoheptadecanoyl-1-acylglycerol-3-phosphate O-acyltransferase
   1-isoheptadecanoyl-sn-glycerol 3-phosphate (15-methyl-hexadecanoyl, iso-C17) + fa11coa, Iso-C17:0 CoA Isoheptadecanoyl-CoA → CoA + 1,2-diisoheptadecanoyl-sn-glycerol 3-phosphate (15-methyl-hexadecanoyl, iso-C17)  (cytosol)
   Genes: g.2043.peg.104

6. isoheptadecanoyl-phosphatidate cytidylyltransferase
   CTP + H+ + 1,2-diisoheptadecanoyl-sn-glycerol 3-phosphate (15-methyl-hexadecanoyl, iso-C17) → CDP-1,2-diisoheptadecanoylglycerol (15-methyl-hexadecanoyl, iso-C17) + Diphosphate  (cytosol)
   Genes: g.2043.peg.1694

7. isoheptadecanoyl-CDPdiacylglycerolsn-glycerol-3-phosphate 3-phosphatidyltransferase
   CDP-1,2-diisoheptadecanoylglycerol (15-methyl-hexadecanoyl, iso-C17) + Glycerol 3-phosphate → CMP + H+ + Phosphatidylglycerophosphate (15-methyl-hexadecanoyl, iso-C17)  (cytosol)
   Genes: g.2043.peg.1536

8. isoheptadecanoyl-Phosphatidylglycerophosphate phosphohydrolase
   H2O + Phosphatidylglycerophosphate (15-methyl-hexadecanoyl, iso-C17) → Phosphatidylglycerol (15-methyl-hexadecanoyl, iso-C17) + phosphate  (cytosol)
   Genes: unknown gene

9. isoheptadecanoyl-cardiolipin synthase
   2 Phosphatidylglycerol (15-methyl-hexadecanoyl, iso-C17) ⇌ cardiolipin (15-methyl-hexadecanoyl, iso-C17) + Glycerol  (cytosol)
   Genes: g.2043.peg.1060

10. myristoyl-cardiolipin synthase
   2 Phosphatidylglycerol (ditetradecanoyl, n-C14:0) ⇌ cardiolipin (tetratetradecanoyl, n-C14:0) + Glycerol  (cytosol)
   Genes: g.2043.peg.1060

11. palmitoyl-cardiolipin synthase
   2 Phosphatidylglycerol (dihexadecanoyl, n-C16:0) ⇌ cardiolipin (tetrahexadecanoyl, n-C16:0) + Glycerol  (cytosol)
   Genes: g.2043.peg.1060

12. stearoyl-cardiolipin synthase
   2 Phosphatidylglycerol (dioctadecanoyl, n-C18:0) ⇌ cardiolipin (tetraoctadecanoyl, n-C18:0) + Glycerol  (cytosol)
   Genes: g.2043.peg.1060

13. anteisopentadecanoyl-cardiolipin synthase
   2 Phosphatidylglycerol (12-methyl-tetradecanoyl, anteiso-C15) ⇌ cardiolipin (12-methyl-tetradecanoyl, anteiso-C15) + Glycerol  (cytosol)
   Genes: g.2043.peg.1060

14. anteisoheptadecanoyl-cardiolipin synthase
   2 Phosphatidylglycerol (14-methyl-hexadecanoyl, anteiso-C17) ⇌ cardiolipin (14-methyl-hexadecanoyl, anteiso-C17) + Glycerol  (cytosol)
   Genes: g.2043.peg.1060

15. isotetradecanoyl-cardiolipin synthase
   2 Phosphatidylglycerol (12-methyltridecanoyl, iso-C14) ⇌ cardiolipin (12-methyl-tridecanoyl, iso-C14) + Glycerol  (cytosol)
   Genes: g.2043.peg.1060

16. isopentadecanoyl-cardiolipin synthase
   2 Phosphatidylglycerol (13-methyltetradecanoyl, iso-C15) ⇌ cardiolipin (13-methyl-tetradecanoyl, iso-C15) + Glycerol  (cytosol)
   Genes: g.2043.peg.1060

17. isohexadecanoyl-cardiolipin synthase
   2 Phosphatidylglycerol (14-methylpentadecanoyl, iso-C16) ⇌ cardiolipin (14-methyl-pentadecanoyl, iso-C16) + Glycerol  (cytosol)
   Genes: g.2043.peg.1060

18. Glycerol Kinase, EC 2.7.1.30
   ATP + Glycerol → ADP + Glycerol 3-phosphate + H+  (cytosol)
   Genes: g.2043.peg.610

19. glycerol-3-phosphate acyltransferase (C12:0), EC 2.3.1.15
   Dodecanoyl-ACP (n-C12:0ACP) + Glycerol 3-phosphate → 1-acyl-sn-glycerol 3-phosphate(2-) + acyl carrier protein  (cytosol)
   Genes: g.2043.peg.1422 and g.2043.peg.648

20. 1-tetradecanoyl-sn-glycerol 3-phosphate O-acyltransferase (n-C12:0), EC 2.3.1.51
   1-acyl-sn-glycerol 3-phosphate(2-) + Dodecanoyl-ACP (n-C12:0ACP) → acyl carrier protein + 1,2-didodecanoyl-sn-glycerol 3-phosphate  (cytosol)
   Genes: g.2043.peg.104

21. CDP-diacylglycerol synthetase (n-C12:0), EC 2.7.7.41
   CTP + H+ + 1,2-didodecanoyl-sn-glycerol 3-phosphate → CDP-1,2-didodecanoylglycerol + Diphosphate  (cytosol)
   Genes: g.2043.peg.1694

22. Phosphatidylglycerol synthase (n-C12:0), EC 2.7.8.5
   CDP-1,2-didodecanoylglycerol + Glycerol 3-phosphate → CMP + H+ + Phosphatidylglycerophosphate (didodecanoyl, n-C12:0)  (cytosol)
   Genes: g.2043.peg.1536

23. Lysophospholipase L1 (2-acylglycerophosphotidate, n-C12:0)
   1-acyl-sn-glycerol 3-phosphate(2-) + H2O → laurate + Glycerol 3-phosphate + H+  (cytosol)
   Genes: g.2043.peg.241 or g.2043.peg.348

24. glycerol-3-phosphate acyltransferase (C14:0), EC 2.3.1.15
   Glycerol 3-phosphate + Myristoyl-ACP (n-C14:0ACP) → 1-tetradecanoyl-sn-glycerol 3-phosphate + acyl carrier protein  (cytosol)
   Genes: g.2043.peg.1422 and g.2043.peg.648

25. myristoyl-1-acylglycerol-3-phosphate O-acyltransferase
   1-tetradecanoyl-sn-glycerol 3-phosphate + Tetradecanoyl-CoA (n-C14:0CoA) → CoA + 1,2-ditetradecanoyl-sn-glycerol 3-phosphate  (cytosol)
   Genes: g.2043.peg.104

26. CDP-diacylglycerol synthetase (n-C14:0), EC 2.7.7.41
   CTP + H+ + 1,2-ditetradecanoyl-sn-glycerol 3-phosphate → CDP-1,2-ditetradecanoylglycerol + Diphosphate  (cytosol)
   Genes: g.2043.peg.1694

27. Phosphatidylglycerol synthase (n-C14:0)
   CDP-1,2-ditetradecanoylglycerol + Glycerol 3-phosphate → CMP + H+ + Phosphatidylglycerophosphate (ditetradecanoyl, n-C14:0)  (cytosol)
   Genes: g.2043.peg.1536

28. 1-tetradecanoyl-sn-glycerol 3-phosphate O-acyltransferase (n-C14:0), EC 2.3.1.51
   1-tetradecanoyl-sn-glycerol 3-phosphate + Myristoyl-ACP (n-C14:0ACP) → acyl carrier protein + 1,2-ditetradecanoyl-sn-glycerol 3-phosphate  (cytosol)
   Genes: g.2043.peg.104

29. Lysophospholipase L1 (2-acylglycerophosphotidate, n-C14:0)
   1-tetradecanoyl-sn-glycerol 3-phosphate + H2O → Glycerol 3-phosphate + H+ + tetradecanoate (n-C14:0)  (cytosol)
   Genes: g.2043.peg.348 or g.2043.peg.241

30. glycerol-3-phosphate acyltransferase (C14:1), EC 2.3.1.15
   Glycerol 3-phosphate + cis-tetradec-7-enoyl-[acyl-carrier protein] (n-C14:1) → 1-tetradec-7-enoyl-sn-glycerol 3-phosphate + acyl carrier protein  (cytosol)
   Genes: g.2043.peg.1422 and g.2043.peg.648

31. 1-tetradec-7-enoyl-sn-glycerol 3-phosphate O-acyltransferase (n-C14:1), EC 2.3.1.51
   1-tetradec-7-enoyl-sn-glycerol 3-phosphate + cis-tetradec-7-enoyl-[acyl-carrier protein] (n-C14:1) → acyl carrier protein + 1,2-ditetradec-7-enoyl-sn-glycerol 3-phosphate  (cytosol)
   Genes: g.2043.peg.104

32. CDP-diacylglycerol synthetase (n-C14:1), EC 2.7.7.41
   CTP + H+ + 1,2-ditetradec-7-enoyl-sn-glycerol 3-phosphate → CDP-1,2-ditetradec-7-enoylglycerol + Diphosphate  (cytosol)
   Genes: g.2043.peg.1694

33. Phosphatidylglycerol synthase (n-C14:1)
   CDP-1,2-ditetradec-7-enoylglycerol + Glycerol 3-phosphate → CMP + H+ + Phosphatidylglycerophosphate (ditetradec-7-enoyl, n-C14:1)  (cytosol)
   Genes: g.2043.peg.1536

34. Lysophospholipase L1 (2-acylglycerophosphotidate, n-C14:1)
   1-tetradec-7-enoyl-sn-glycerol 3-phosphate + H2O → Glycerol 3-phosphate + H+ + tetradecenoate (n-C14:1)  (cytosol)
   Genes: g.2043.peg.348 or g.2043.peg.241

35. glycerol-3-phosphate acyltransferase (C16:0), EC 2.3.1.15
   Glycerol 3-phosphate + Palmitoyl-ACP (n-C16:0ACP) → 1-hexadecanoyl-sn-glycerol 3-phosphate + acyl carrier protein  (cytosol)
   Genes: g.2043.peg.648 and g.2043.peg.1422

36. palmitoyl-1-acylglycerol-3-phosphate O-acyltransferase
   1-hexadecanoyl-sn-glycerol 3-phosphate + Palmitoyl-CoA (n-C16:0CoA) → CoA + 1,2-dihexadecanoyl-sn-glycerol 3-phosphate  (cytosol)
   Genes: g.2043.peg.104

37. CDP-diacylglycerol synthetase (n-C16:0), EC 2.7.7.41
   CTP + H+ + 1,2-dihexadecanoyl-sn-glycerol 3-phosphate → CDP-1,2-dihexadecanoylglycerol + Diphosphate  (cytosol)
   Genes: g.2043.peg.1694

38. Phosphatidylglycerol synthase (n-C16:0), EC 2.7.8.5
   CDP-1,2-dihexadecanoylglycerol + Glycerol 3-phosphate → CMP + H+ + Phosphatidylglycerophosphate (dihexadecanoyl, n-C16:0)  (cytosol)
   Genes: g.2043.peg.1536

39. 1-hexadecanoyl-sn-glycerol 3-phosphate O-acyltransferase (n-C16:0), EC 2.3.1.51
   1-hexadecanoyl-sn-glycerol 3-phosphate + Palmitoyl-ACP (n-C16:0ACP) → acyl carrier protein + 1,2-dihexadecanoyl-sn-glycerol 3-phosphate  (cytosol)
   Genes: g.2043.peg.104

40. Lysophospholipase L1 (2-acylglycerophosphotidate, n-C16:0)
   1-hexadecanoyl-sn-glycerol 3-phosphate + H2O → Glycerol 3-phosphate + H+ + Hexadecanoate (n-C16:0)  (cytosol)
   Genes: g.2043.peg.241 or g.2043.peg.348

41. glycerol-3-phosphate acyltransferase (C16:1), EC 2.3.1.15
   Glycerol 3-phosphate + cis-hexadec-9-enoyl-[acyl-carrier protein] (n-C16:1) → 1-hexadec-9-enoyl-sn-glycerol 3-phosphate + acyl carrier protein  (cytosol)
   Genes: g.2043.peg.1422 and g.2043.peg.648

42. 1-hexadec-7-enoyl-sn-glycerol 3-phosphate O-acyltransferase (n-C16:1), EC 2.3.1.51
   1-hexadec-9-enoyl-sn-glycerol 3-phosphate + cis-hexadec-9-enoyl-[acyl-carrier protein] (n-C16:1) → acyl carrier protein + 1,2-dihexadec-9-enoyl-sn-glycerol 3-phosphate  (cytosol)
   Genes: g.2043.peg.104

43. CDP-diacylglycerol synthetase (n-C16:1), EC 2.7.7.41
   CTP + H+ + 1,2-dihexadec-9-enoyl-sn-glycerol 3-phosphate → CDP-1,2-dihexadec-9-enoylglycerol + Diphosphate  (cytosol)
   Genes: g.2043.peg.1694

44. Phosphatidylglycerol synthase (n-C16:1), EC 2.7.8.5
   CDP-1,2-dihexadec-9-enoylglycerol + Glycerol 3-phosphate → CMP + H+ + Phosphatidylglycerophosphate (dihexadec-9-enoyl, n-C16:1)  (cytosol)
   Genes: g.2043.peg.1536

45. Lysophospholipase L1 (2-acylglycerophosphotidate, n-C16:1)
   1-hexadec-9-enoyl-sn-glycerol 3-phosphate + H2O → Glycerol 3-phosphate + H+ + Hexadecenoate (n-C16:1)  (cytosol)
   Genes: g.2043.peg.241 or g.2043.peg.348

46. glycerol-3-phosphate acyltransferase (C18:0), EC 2.3.1.15
   Glycerol 3-phosphate + Octadecanoyl-ACP (n-C18:0ACP) → 1-octadecanoyl-sn-glycerol 3-phosphate + acyl carrier protein  (cytosol)
   Genes: g.2043.peg.1422 and g.2043.peg.648

47. stearoyl-1-acylglycerol-3-phosphate O-acyltransferase
   1-octadecanoyl-sn-glycerol 3-phosphate + Stearoyl-CoA (n-C18:0CoA) → CoA + 1,2-dioctadecanoyl-sn-glycerol 3-phosphate  (cytosol)
   Genes: g.2043.peg.104

48. CDP-diacylglycerol synthetase (n-C18:0), EC 2.7.7.41
   CTP + H+ + 1,2-dioctadecanoyl-sn-glycerol 3-phosphate → CDP-1,2-dioctadecanoylglycerol + Diphosphate  (cytosol)
   Genes: g.2043.peg.1694

49. Phosphatidylglycerol synthase (n-C18:0), EC 2.7.8.5
   CDP-1,2-dioctadecanoylglycerol + Glycerol 3-phosphate → CMP + H+ + Phosphatidylglycerophosphate (dioctadecanoyl, n-C18:0)  (cytosol)
   Genes: g.2043.peg.1536

50. phosphatidylglycerol phosphate phosphatase (n-C18:0), EC 3.1.3.27
   H2O + Phosphatidylglycerophosphate (dioctadecanoyl, n-C18:0) → Phosphatidylglycerol (dioctadecanoyl, n-C18:0) + phosphate  (cytosol)

51. Phospholipase A2 (phosphatidylglycerol, n-C18:0)
   H2O + Phosphatidylglycerol (dioctadecanoyl, n-C18:0) → 1-Acyl-sn-glycero-3-phosphoglycerol (n-C18:0) + H+ + octadecanoate (n-C18:0)  (cytosol)
   Genes: unknown gene

52. Lysophospholipase L1 (2-acylglycerophosphoglycerol, n-C18:0)
   1-Acyl-sn-glycero-3-phosphoglycerol (n-C18:0) + H2O → Glycerophosphoglycerol + H+ + octadecanoate (n-C18:0)  (cytosol)
   Genes: g.2043.peg.348 or g.2043.peg.241

53. Glycerophosphodiester phosphodiesterase (Glycerophosphoglycerol), EC 3.1.4.46
   Glycerophosphoglycerol + H2O → Glycerol 3-phosphate + Glycerol + H+  (cytosol)
   Genes: g.2043.peg.766

54. glycerol-3-phosphate acyltransferase (C18:1), EC 2.3.1.15
   Glycerol 3-phosphate + cis-octadec-11-enoyl-[acyl-carrier protein] (n-C18:1) → 1-octadec-11-enoyl-sn-glycerol 3-phosphate + acyl carrier protein  (cytosol)
   Genes: g.2043.peg.648 and g.2043.peg.1422

55. 1-octadec-7-enoyl-sn-glycerol 3-phosphate O-acyltransferase (n-C18:1), EC 2.3.1.51
   1-octadec-11-enoyl-sn-glycerol 3-phosphate + cis-octadec-11-enoyl-[acyl-carrier protein] (n-C18:1) → acyl carrier protein + 1,2-dioctadec-11-enoyl-sn-glycerol 3-phosphate  (cytosol)
   Genes: g.2043.peg.104

56. CDP-diacylglycerol synthetase (n-C18:1), EC 2.7.7.41
   CTP + H+ + 1,2-dioctadec-11-enoyl-sn-glycerol 3-phosphate → CDP-1,2-dioctadec-11-enoylglycerol + Diphosphate  (cytosol)
   Genes: g.2043.peg.1694

57. Phosphatidylglycerol synthase (n-C18:1), EC 2.7.8.5
   CDP-1,2-dioctadec-11-enoylglycerol + Glycerol 3-phosphate → CMP + H+ + Phosphatidylglycerophosphate (dioctadec-11-enoyl, n-C18:1)  (cytosol)
   Genes: g.2043.peg.1536

58. Lysophospholipase L1 (2-acylglycerophosphotidate, n-C18:1)
   1-octadec-11-enoyl-sn-glycerol 3-phosphate + H2O → Glycerol 3-phosphate + H+ + octadecenoate (n-C18:1)  (cytosol)
   Genes: g.2043.peg.348 or g.2043.peg.241

59. anteisopentadecanoyl-glycerol-3-phosphate O-acyltransferase
   fa4coa,Anteiso-C15:0 CoA Anteisopentadecanoyl-CoA + Glycerol 3-phosphate + H+ → 1-anteisopentadecanoyl-sn-glycerol 3-phosphate (12-methyl-tetradecanoyl, anteiso-C15) + CoA  (cytosol)
   Genes: g.2043.peg.1422 and g.2043.peg.648

60. anteisopentadecanoyl-1-acylglycerol-3-phosphate O-acyltransferase
   1-anteisopentadecanoyl-sn-glycerol 3-phosphate (12-methyl-tetradecanoyl, anteiso-C15) + fa4coa,Anteiso-C15:0 CoA Anteisopentadecanoyl-CoA → CoA + H+ + 1,2-dianteisopentadecanoyl-sn-glycerol 3-phosphate (12-methyl-tetradecanoyl, anteiso-C15)  (cytosol)
   Genes: g.2043.peg.104

61. anteisopentadecanoyl-phosphatidate cytidylyltransferase
   CTP + H+ + 1,2-dianteisopentadecanoyl-sn-glycerol 3-phosphate (12-methyl-tetradecanoyl, anteiso-C15) → CDP-1,2-dianteisopentadecanoylglycerol (12-methyl-tetradecanoyl, anteiso-C15) + Diphosphate  (cytosol)
   Genes: g.2043.peg.1694

62. anteisopentadecanoyl-CDPdiacylglycerolsn-glycerol-3-phosphate 3-phosphatidyltransferase
   CDP-1,2-dianteisopentadecanoylglycerol (12-methyl-tetradecanoyl, anteiso-C15) + Glycerol 3-phosphate → CMP + H+ + Phosphatidylglycerophosphate (12-methyl-tetradecanoyl, anteiso-C15)  (cytosol)
   Genes: g.2043.peg.1536

63. anteisoheptadecanoyl-glycerol-3-phosphate O-acyltransferase
   fa12coa,Anteiso-C17:0 CoA Anteisoheptadecanoyl-CoA + Glycerol 3-phosphate → 1-anteisoheptadecanoyl-sn-glycerol 3-phosphate (14-methyl-hexadecanoyl, anteiso-C17) + CoA  (cytosol)
   Genes: g.2043.peg.1422 and g.2043.peg.648

64. anteisoheptadecanoyl-1-acylglycerol-3-phosphate O-acyltransferase
   1-anteisoheptadecanoyl-sn-glycerol 3-phosphate (14-methyl-hexadecanoyl, anteiso-C17) + fa12coa,Anteiso-C17:0 CoA Anteisoheptadecanoyl-CoA → CoA + 1,2-dianteisoheptadecanoyl-sn-glycerol 3-phosphate (14-methyl-hexadecanoyl, anteiso-C17)  (cytosol)
   Genes: g.2043.peg.104

65. anteisoheptadecanoyl-phosphatidate cytidylyltransferase
   CTP + H+ + 1,2-dianteisoheptadecanoyl-sn-glycerol 3-phosphate (14-methyl-hexadecanoyl, anteiso-C17) → CDP-1,2-dianteisoheptadecanoylglycerol (14-methyl-hexadecanoyl, anteiso-C17) + Diphosphate  (cytosol)
   Genes: g.2043.peg.1694

66. anteisoheptadecanoyl-CDPdiacylglycerolsn-glycerol-3-phosphate 3-phosphatidyltransferase
   CDP-1,2-dianteisoheptadecanoylglycerol (14-methyl-hexadecanoyl, anteiso-C17) + Glycerol 3-phosphate → CMP + H+ + Phosphatidylglycerophosphate (14-methyl-hexadecanoyl, anteiso-C17)  (cytosol)
   Genes: g.2043.peg.1536

67. anteisoheptadecanoyl-Phosphatidylglycerophosphate phosphohydrolase
   H2O + Phosphatidylglycerophosphate (14-methyl-hexadecanoyl, anteiso-C17) → Phosphatidylglycerol (14-methyl-hexadecanoyl, anteiso-C17) + phosphate  (cytosol)
   Genes: unknown gene

68. anteisoheptadecanoyl-CDPdiacylglycerol-serine O-phosphatidyltransferase
   CDP-1,2-dianteisoheptadecanoylglycerol (14-methyl-hexadecanoyl, anteiso-C17) + L-serine → CMP + H+ + Phosphatidylserine (14-methyl-hexadecanoyl, anteiso-C17)  (cytosol)
   Genes: unknown gene

69. anteisoheptadecanoyl-phosphatidylserine decarboxylase
   H+ + Phosphatidylserine (14-methyl-hexadecanoyl, anteiso-C17) → CO2 + Phosphatidylethanolamine (14-methyl-hexadecanoyl, anteiso-C17)  (cytosol)
   Genes: unknown gene

70. anteisoheptadecanoyl-phosphatidic acid phosphatase
   H2O + 1,2-dianteisoheptadecanoyl-sn-glycerol 3-phosphate (14-methyl-hexadecanoyl, anteiso-C17) → 1,2-Dianteisoheptadecanoyl-sn-glycerol + phosphate  (cytosol)

71. anteisoheptadecanoyl-UDP-glucosyltransferase (monoglucosyl)
   1,2-Dianteisoheptadecanoyl-sn-glycerol + UDPglucose ⇌ H+ + Monoglucosyl-1,2 dianteisoheptadecanoylglycerol + UDP  (cytosol)
   Genes: unknown gene

72. anteisoheptadecanoyl-UDP-glucosyltransferase (diglucosyl)
   Monoglucosyl-1,2 dianteisoheptadecanoylglycerol + UDPglucose ⇌ Diglucosyl-1,2 dianteisoheptadecanoylglycerol + H+ + UDP  (cytosol)
   Genes: unknown gene

73. anteisoheptadecanoyl-Diacylglycerol kinase
   1,2-Dianteisoheptadecanoyl-sn-glycerol + ATP → ADP + H+ + 1,2-dianteisoheptadecanoyl-sn-glycerol 3-phosphate (14-methyl-hexadecanoyl, anteiso-C17)  (cytosol)
   Genes: g.2043.peg.1089

74. isotetradecanoyl-glycerol-3-phosphate O-acyltransferase
   Glycerol 3-phosphate + H+ + fa1coa,Iso-C14:0 CoA Isotetradecanoyl-CoA → 1-isotetradecanoyl-sn-glycerol 3-phosphate (12-methyl-tridecanoyl, iso-C14) + CoA  (cytosol)
   Genes: g.2043.peg.648 and g.2043.peg.1422

75. isotetradecanoyl-1-acylglycerol-3-phosphate O-acyltransferase
   1-isotetradecanoyl-sn-glycerol 3-phosphate (12-methyl-tridecanoyl, iso-C14) + fa1coa,Iso-C14:0 CoA Isotetradecanoyl-CoA → CoA + H+ + 1,2-diisotetradecanoyl-sn-glycerol 3-phosphate (12-methyl-tridecanoyl, iso-C14)  (cytosol)
   Genes: g.2043.peg.104

76. isotetradecanoyl-phosphatidate cytidylyltransferase
   CTP + H+ + 1,2-diisotetradecanoyl-sn-glycerol 3-phosphate (12-methyl-tridecanoyl, iso-C14) → CDP-1,2-diisotetradecanoylglycerol (12-methyl-tridecanoyl, iso-C14) + Diphosphate  (cytosol)
   Genes: g.2043.peg.1694

77. isotetradecanoyl-CDPdiacylglycerolsn-glycerol-3-phosphate 3-phosphatidyltransferase
   CDP-1,2-diisotetradecanoylglycerol (12-methyl-tridecanoyl, iso-C14) + Glycerol 3-phosphate → CMP + H+ + Phosphatidylglycerophosphate (12-methyltridecanoyl, iso-C14)  (cytosol)
   Genes: g.2043.peg.1536

78. isopentadecanoyl-glycerol-3-phosphate O-acyltransferase
   Glycerol 3-phosphate + H+ + fa3coa,Iso-C15:0 CoA Isopentadecanoyl-CoA → 1-isopentadecanoyl-sn-glycerol 3-phosphate (13-methyl-tetradecanoyl, iso-C15) + CoA  (cytosol)
   Genes: g.2043.peg.1422 and g.2043.peg.648

79. isopentadecanoyl-1-acylglycerol-3-phosphate O-acyltransferase
   1-isopentadecanoyl-sn-glycerol 3-phosphate (13-methyl-tetradecanoyl, iso-C15) + fa3coa,Iso-C15:0 CoA Isopentadecanoyl-CoA → CoA + H+ + 1,2-diisopentadecanoyl-sn-glycerol 3-phosphate (13-methyl-tetradecanoyl, iso-C15)  (cytosol)
   Genes: g.2043.peg.104

80. isopentadecanoyl-phosphatidate cytidylyltransferase
   CTP + H+ + 1,2-diisopentadecanoyl-sn-glycerol 3-phosphate (13-methyl-tetradecanoyl, iso-C15) → CDP-1,2-diisopentadecanoylglycerol (13-methyl-tetradecanoyl, iso-C15) + Diphosphate  (cytosol)
   Genes: g.2043.peg.1694

81. isopentadecanoyl-CDPdiacylglycerolsn-glycerol-3-phosphate 3-phosphatidyltransferase
   CDP-1,2-diisopentadecanoylglycerol (13-methyl-tetradecanoyl, iso-C15) + Glycerol 3-phosphate → CMP + H+ + Phosphatidylglycerophosphate (13-methyltetradecanoyl, iso-C15)  (cytosol)
   Genes: g.2043.peg.1536

82. isohexadecanoyl-glycerol-3-phosphate O-acyltransferase
   Glycerol 3-phosphate + H+ + fa6coa,Iso-C16:0 CoA Isohexadecanoyl-CoA → 1-isohexadecanoyl-sn-glycerol 3-phosphate (14-methyl-pentadecanoyl, iso-C16) + CoA  (cytosol)
   Genes: g.2043.peg.648 and g.2043.peg.1422

83. isohexadecanoyl-1-acylglycerol-3-phosphate O-acyltransferase
   1-isohexadecanoyl-sn-glycerol 3-phosphate (14-methyl-pentadecanoyl, iso-C16) + fa6coa,Iso-C16:0 CoA Isohexadecanoyl-CoA → CoA + H+ + 1,2-diisohexadecanoyl-sn-glycerol 3-phosphate (14-methyl-pentadecanoyl, iso-C16)  (cytosol)
   Genes: g.2043.peg.104

84. isohexadecanoyl-phosphatidate cytidylyltransferase
   CTP + H+ + 1,2-diisohexadecanoyl-sn-glycerol 3-phosphate (14-methyl-pentadecanoyl, iso-C16) → CDP-1,2-diisohexadecanoylglycerol (14-methyl-pentadecanoyl, iso-C16) + Diphosphate  (cytosol)
   Genes: g.2043.peg.1694

85. isohexadecanoyl-CDPdiacylglycerolsn-glycerol-3-phosphate 3-phosphatidyltransferase
   CDP-1,2-diisohexadecanoylglycerol (14-methyl-pentadecanoyl, iso-C16) + Glycerol 3-phosphate → CMP + H+ + Phosphatidylglycerophosphate (14-methylpentadecanoyl, iso-C16)  (cytosol)
   Genes: g.2043.peg.1536

86. isoheptadecanoyl-glycerol-3-phosphate O-acyltransferase
   Glycerol 3-phosphate + fa11coa, Iso-C17:0 CoA Isoheptadecanoyl-CoA → 1-isoheptadecanoyl-sn-glycerol 3-phosphate (15-methyl-hexadecanoyl, iso-C17) + CoA  (cytosol)
   Genes: g.2043.peg.1422 and g.2043.peg.648

87. glycerol-3-phosphate cytidylyltransferase, EC 2.7.7.39
   CTP + Glycerol 3-phosphate + H+ → CDPglycerol + Diphosphate  (cytosol)
   Genes: unknown gene

88. Glycerol-3-Phosphate Dehydrogenase (NAD), EC 1.1.1.8, 1.1.1.94
   Glycerol 3-phosphate + NAD+ ⇌ Dihydroxyacetone phosphate + H+ + NADH  (cytosol)
   Genes: g.2043.peg.108 or g.2043.peg.108

89. glycerol-3-phosphate dehydrogenase (NADP), EC 1.1.1.94
   Glycerol 3-phosphate + NADP+ ⇌ Dihydroxyacetone phosphate + H+ + NADPH  (cytosol)
   Genes: g.2043.peg.108 or g.2043.peg.108

90. glycerol 3 phosphate dehydrogenase FAD irreversible
   FAD + Glycerol 3-phosphate → Dihydroxyacetone phosphate + FADH2  (cytosol)
   Genes: g.2043.peg.1301 or g.2043.peg.965

91. Phosphatidylserine syntase (n-C18:0), EC 2.7.8.8
   CDP-1,2-dioctadecanoylglycerol + L-serine → CMP + H+ + phosphatidylserine (dioctadecanoyl, n-C18:0)  (cytosol)
   Genes: unknown gene

92. Phosphatidylserine decarboxylase (n-C18:0), EC 4.1.1.65
   H+ + phosphatidylserine (dioctadecanoyl, n-C18:0) → CO2 + phosphatidylethanolamine (dioctadecanoyl, n-C18:0)  (cytosol)
   Genes: unknown gene

93. 1-octadecanoyl-sn-glycerol 3-phosphate O-acyltransferase (n-C18:0), EC 2.3.1.51
   1-octadecanoyl-sn-glycerol 3-phosphate + Octadecanoyl-ACP (n-C18:0ACP) → acyl carrier protein + 1,2-dioctadecanoyl-sn-glycerol 3-phosphate  (cytosol)
   Genes: g.2043.peg.104

94. Lysophospholipase L1 (2-acylglycerophosphotidate, n-C18:0)
   1-octadecanoyl-sn-glycerol 3-phosphate + H2O → Glycerol 3-phosphate + H+ + octadecanoate (n-C18:0)  (cytosol)
   Genes: g.2043.peg.241 or g.2043.peg.348

95. isoheptadecanoyl-CDPdiacylglycerol-serine O-phosphatidyltransferase
   CDP-1,2-diisoheptadecanoylglycerol (15-methyl-hexadecanoyl, iso-C17) + L-serine → CMP + H+ + Phosphatidylserine (15-methyl-hexadecanoyl, iso-C17)  (cytosol)
   Genes: unknown gene

96. isoheptadecanoyl-phosphatidylserine decarboxylase
   H+ + Phosphatidylserine (15-methyl-hexadecanoyl, iso-C17) → CO2 + Phosphatidylethanolamine (15-methyl-hexadecanoyl, iso-C17)  (cytosol)
   Genes: unknown gene

97. isoheptadecanoyl-phosphatidic acid phosphatase
   H2O + 1,2-diisoheptadecanoyl-sn-glycerol 3-phosphate (15-methyl-hexadecanoyl, iso-C17) → 1,2-Diisoheptadecanoyl-sn-glycerol + phosphate  (cytosol)

98. isoheptadecanoyl-Diacylglycerol kinase
   1,2-Diisoheptadecanoyl-sn-glycerol + ATP → ADP + H+ + 1,2-diisoheptadecanoyl-sn-glycerol 3-phosphate (15-methyl-hexadecanoyl, iso-C17)  (cytosol)
   Genes: g.2043.peg.1089

99. diacylglycerol kinase (n-C12:0)
   1,2-Diacyl-sn-glycerol (didodecanoyl, n-C12:0) + ATP → ADP + H+ + 1,2-didodecanoyl-sn-glycerol 3-phosphate  (cytosol)
   Genes: g.2043.peg.1089

100. diacylglycerol kinase (n-C14:0)
   1,2-Diacyl-sn-glycerol (ditetradecanoyl, n-C14:0) + ATP → ADP + H+ + 1,2-ditetradecanoyl-sn-glycerol 3-phosphate  (cytosol)
   Genes: g.2043.peg.1089

101. diacylglycerol kinase (n-C14:1)
   1,2-Diacyl-sn-glycerol (ditetradec-7-enoyl, n-C14:1) + ATP → ADP + H+ + 1,2-ditetradec-7-enoyl-sn-glycerol 3-phosphate  (cytosol)
   Genes: g.2043.peg.1089

102. diacylglycerol kinase (n-C16:0), EC 2.7.1.107
   1,2-Diacyl-sn-glycerol (dihexadecanoyl, n-C16:0) + ATP → ADP + H+ + 1,2-dihexadecanoyl-sn-glycerol 3-phosphate  (cytosol)
   Genes: g.2043.peg.1089

103. diacylglycerol kinase (n-C16:1)
   1,2-Diacyl-sn-glycerol (dihexadec-9-enoyl, n-C16:1) + ATP → ADP + H+ + 1,2-dihexadec-9-enoyl-sn-glycerol 3-phosphate  (cytosol)
   Genes: g.2043.peg.1089

104. diacylglycerol kinase (n-C18:0)
   1,2-Diacyl-sn-glycerol (dioctadecanoyl, n-C18:0) + ATP → ADP + H+ + 1,2-dioctadecanoyl-sn-glycerol 3-phosphate  (cytosol)
   Genes: g.2043.peg.1089

105. diacylglycerol kinase (n-C18:1)
   1,2-Diacyl-sn-glycerol (dioctadec-11-enoyl, n-C18:1) + ATP → ADP + H+ + 1,2-dioctadec-11-enoyl-sn-glycerol 3-phosphate  (cytosol)
   Genes: g.2043.peg.1089

106. Glycerophosphodiester Phosphodiesterase (Glycerophosphocholine), EC 3.1.4.2, 3.1.4.46
   sn-Glycero-3-phosphocholine + H2O → Choline + Glycerol 3-phosphate + H+  (cytosol)
   Genes: g.2043.peg.766

107. anteisopentadecanoyl-Diacylglycerol kinase
   1,2-Dianteisopentadecanoyl-sn-glycerol + ATP → ADP + H+ + 1,2-dianteisopentadecanoyl-sn-glycerol 3-phosphate (12-methyl-tetradecanoyl, anteiso-C15)  (cytosol)
   Genes: g.2043.peg.1089

108. isohexadecanoyl-Diacylglycerol kinase
   1,2-Diisohexadecanoyl-sn-glycerol + ATP → ADP + H+ + 1,2-diisohexadecanoyl-sn-glycerol 3-phosphate (14-methyl-pentadecanoyl, iso-C16)  (cytosol)
   Genes: g.2043.peg.1089

109. isopentadecanoyl-Diacylglycerol kinase
   1,2-Diisopentadecanoyl-sn-glycerol + ATP → ADP + H+ + 1,2-diisopentadecanoyl-sn-glycerol 3-phosphate (13-methyl-tetradecanoyl, iso-C15)  (cytosol)
   Genes: g.2043.peg.1089

110. isotetradecanoyl-Diacylglycerol kinase
   1,2-Diisotetradecanoyl-sn-glycerol + ATP → ADP + H+ + 1,2-diisotetradecanoyl-sn-glycerol 3-phosphate (12-methyl-tridecanoyl, iso-C14)  (cytosol)
   Genes: g.2043.peg.1089

111. Lysophospholipase L1 (2-acylglycerophosphoethanolamine, n-C12:0)
   1-Acyl-sn-glycero-3-phosphoethanolamine (n-C12:0) + H2O → laurate + sn-Glycero-3-phosphoethanolamine + H+  (cytosol)
   Genes: g.2043.peg.241 or g.2043.peg.348

112. Glycerophosphodiester phosphodiesterase (Glycerophosphoethanolamine), EC 3.1.4.2, 3.1.4.46
   sn-Glycero-3-phosphoethanolamine + H2O → Ethanolamine + Glycerol 3-phosphate + H+  (cytosol)
   Genes: g.2043.peg.766

113. Lysophospholipase L1 (2-acylglycerophosphoethanolamine, n-C14:0)
   1-Acyl-sn-glycero-3-phosphoethanolamine (n-C14:0) + H2O → sn-Glycero-3-phosphoethanolamine + H+ + tetradecanoate (n-C14:0)  (cytosol)
   Genes: g.2043.peg.348 or g.2043.peg.241

114. Lysophospholipase L1 (2-acylglycerophosphoethanolamine, n-C14:1)
   1-Acyl-sn-glycero-3-phosphoethanolamine (n-C14:1) + H2O → sn-Glycero-3-phosphoethanolamine + H+ + tetradecenoate (n-C14:1)  (cytosol)
   Genes: g.2043.peg.348 or g.2043.peg.241

115. Lysophospholipase L1 (2-acylglycerophosphoethanolamine, n-C16:0)
   1-Acyl-sn-glycero-3-phosphoethanolamine (n-C16:0) + H2O → sn-Glycero-3-phosphoethanolamine + H+ + Hexadecanoate (n-C16:0)  (cytosol)
   Genes: g.2043.peg.241 or g.2043.peg.348

116. Lysophospholipase L1 (2-acylglycerophosphoethanolamine, n-C16:1)
   1-Acyl-sn-glycero-3-phosphoethanolamine (n-C16:1) + H2O → sn-Glycero-3-phosphoethanolamine + H+ + Hexadecenoate (n-C16:1)  (cytosol)
   Genes: g.2043.peg.241 or g.2043.peg.348

117. Lysophospholipase L1 (2-acylglycerophosphoethanolamine, n-C18:0)
   1-Acyl-sn-glycero-3-phosphoethanolamine (n-C18:0) + H2O → sn-Glycero-3-phosphoethanolamine + H+ + octadecanoate (n-C18:0)  (cytosol)
   Genes: g.2043.peg.241 or g.2043.peg.348

118. Lysophospholipase L1 (2-acylglycerophosphoethanolamine, n-C18:1)
   1-Acyl-sn-glycero-3-phosphoethanolamine (n-C18:1) + H2O → sn-Glycero-3-phosphoethanolamine + H+ + octadecenoate (n-C18:1)  (cytosol)
   Genes: g.2043.peg.348 or g.2043.peg.241

119. Lysophospholipase L1 (2-acylglycerophosphoglycerol, n-C12:0)
   1-Acyl-sn-glycero-3-phosphoglycerol (n-C12:0) + H2O → laurate + Glycerophosphoglycerol + H+  (cytosol)
   Genes: g.2043.peg.348 or g.2043.peg.241

120. Lysophospholipase L1 (2-acylglycerophosphoglycerol, n-C14:0)
   1-Acyl-sn-glycero-3-phosphoglycerol (n-C14:0) + H2O → Glycerophosphoglycerol + H+ + tetradecanoate (n-C14:0)  (cytosol)
   Genes: g.2043.peg.241 or g.2043.peg.348

121. Lysophospholipase L1 (2-acylglycerophosphoglycerol, n-C14:1)
   1-Acyl-sn-glycero-3-phosphoglycerol (n-C14:1) + H2O → Glycerophosphoglycerol + H+ + tetradecenoate (n-C14:1)  (cytosol)
   Genes: g.2043.peg.348 or g.2043.peg.241

122. Lysophospholipase L1 (2-acylglycerophosphoglycerol, n-C16:0)
   1-Acyl-sn-glycero-3-phosphoglycerol (n-C16:0) + H2O → Glycerophosphoglycerol + H+ + Hexadecanoate (n-C16:0)  (cytosol)
   Genes: g.2043.peg.241 or g.2043.peg.348

123. Lysophospholipase L1 (2-acylglycerophosphoglycerol, n-C16:1)
   1-Acyl-sn-glycero-3-phosphoglycerol (n-C16:1) + H2O → Glycerophosphoglycerol + H+ + Hexadecenoate (n-C16:1)  (cytosol)
   Genes: g.2043.peg.348 or g.2043.peg.241

124. Lysophospholipase L1 (2-acylglycerophosphoglycerol, n-C18:1)
   1-Acyl-sn-glycero-3-phosphoglycerol (n-C18:1) + H2O → Glycerophosphoglycerol + H+ + octadecenoate (n-C18:1)  (cytosol)
   Genes: g.2043.peg.348 or g.2043.peg.241

125. Lysophospholipase L2 (2-acylglycerophosphotidate, n-C12:0), EC 3.1.1.5
   2-dodecanoyl-sn-glycerol 3-phosphate + H2O → laurate + Glycerol 3-phosphate + 2 H+  (cytosol)
   Genes: g.2043.peg.241 or g.2043.peg.348

126. Lysophospholipase L2 (2-acylglycerophosphotidate, n-C14:0), EC 3.1.1.5
   2-tetradecanoyl-sn-glycerol 3-phosphate + H2O → Glycerol 3-phosphate + 2 H+ + tetradecanoate (n-C14:0)  (cytosol)
   Genes: g.2043.peg.241 or g.2043.peg.348

127. Lysophospholipase L2 (2-acylglycerophosphotidate, n-C14:1), EC 3.1.1.5
   2-tetradec-7-enoyl-sn-glycerol 3-phosphate + H2O → Glycerol 3-phosphate + 2 H+ + tetradecenoate (n-C14:1)  (cytosol)
   Genes: g.2043.peg.241 or g.2043.peg.348

128. Lysophospholipase L2 (2-acylglycerophosphotidate, n-C16:0), EC 3.1.1.5
   2-hexadecanoyl-sn-glycerol 3-phosphate + H2O → Glycerol 3-phosphate + 2 H+ + Hexadecanoate (n-C16:0)  (cytosol)
   Genes: g.2043.peg.241 or g.2043.peg.348

129. Lysophospholipase L2 (2-acylglycerophosphotidate, n-C16:1)
   2-hexadec-9-enoyl-sn-glycerol 3-phosphate + H2O → Glycerol 3-phosphate + 2 H+ + Hexadecenoate (n-C16:1)  (cytosol)
   Genes: g.2043.peg.241 or g.2043.peg.348

130. Lysophospholipase L2 (2-acylglycerophosphotidate, n-C18:0), EC 3.1.1.5
   2-octadecanoyl-sn-glycerol 3-phosphate + H2O → Glycerol 3-phosphate + 2 H+ + octadecanoate (n-C18:0)  (cytosol)
   Genes: g.2043.peg.241 or g.2043.peg.348

131. Lysophospholipase L2 (2-acylglycerophosphotidate, n-C18:1)
   2-octadec-11-enoyl-sn-glycerol 3-phosphate + H2O → Glycerol 3-phosphate + 2 H+ + octadecenoate (n-C18:1)  (cytosol)
   Genes: g.2043.peg.241 or g.2043.peg.348

132. Lysophospholipase L2 (2-acylglycerophosphoethanolamine, n-C12:0)
   2-Acyl-sn-glycero-3-phosphoethanolamine (n-C12:0) + H2O → laurate + sn-Glycero-3-phosphoethanolamine + H+  (cytosol)
   Genes: g.2043.peg.241 or g.2043.peg.348

133. Lysophospholipase L2 (2-acylglycerophosphoethanolamine, n-C14:0)
   2-Acyl-sn-glycero-3-phosphoethanolamine (n-C14:0) + H2O → sn-Glycero-3-phosphoethanolamine + H+ + tetradecanoate (n-C14:0)  (cytosol)
   Genes: g.2043.peg.348 or g.2043.peg.241

134. Lysophospholipase L2 (2-acylglycerophosphoethanolamine, n-C14:1)
   2-Acyl-sn-glycero-3-phosphoethanolamine (n-C14:1) + H2O → sn-Glycero-3-phosphoethanolamine + H+ + tetradecenoate (n-C14:1)  (cytosol)
   Genes: g.2043.peg.241 or g.2043.peg.348

135. Lysophospholipase L2 (2-acylglycerophosphoethanolamine, n-C16:0), EC 3.1.1.5
   2-Acyl-sn-glycero-3-phosphoethanolamine (n-C16:0) + H2O → sn-Glycero-3-phosphoethanolamine + H+ + Hexadecanoate (n-C16:0)  (cytosol)
   Genes: g.2043.peg.241 or g.2043.peg.348

136. Lysophospholipase L2 (2-acylglycerophosphoethanolamine, n-C16:1)
   2-Acyl-sn-glycero-3-phosphoethanolamine (n-C16:1) + H2O → sn-Glycero-3-phosphoethanolamine + H+ + Hexadecenoate (n-C16:1)  (cytosol)
   Genes: g.2043.peg.241 or g.2043.peg.348

137. Lysophospholipase L2 (2-acylglycerophosphoethanolamine, n-C18:0), EC 3.1.1.5
   2-Acyl-sn-glycero-3-phosphoethanolamine (n-C18:0) + H2O → sn-Glycero-3-phosphoethanolamine + H+ + octadecanoate (n-C18:0)  (cytosol)
   Genes: g.2043.peg.241 or g.2043.peg.348

138. Lysophospholipase L2 (2-acylglycerophosphoethanolamine, n-C18:1)
   2-Acyl-sn-glycero-3-phosphoethanolamine (n-C18:1) + H2O → sn-Glycero-3-phosphoethanolamine + H+ + octadecenoate (n-C18:1)  (cytosol)
   Genes: g.2043.peg.348 or g.2043.peg.241

139. Lysophospholipase L2 (2-acylglycerophosphoglycerol, n-C12:0)
   2-Acyl-sn-glycero-3-phosphoglycerol (n-C12:0) + H2O → laurate + Glycerophosphoglycerol + H+  (cytosol)
   Genes: g.2043.peg.241 or g.2043.peg.348

140. Lysophospholipase L2 (2-acylglycerophosphoglycerol, n-C14:0)
   2-Acyl-sn-glycero-3-phosphoglycerol (n-C14:0) + H2O → Glycerophosphoglycerol + H+ + tetradecanoate (n-C14:0)  (cytosol)
   Genes: g.2043.peg.348 or g.2043.peg.241

141. Lysophospholipase L2 (2-acylglycerophosphoglycerol, n-C14:1)
   2-Acyl-sn-glycero-3-phosphoglycerol (n-C14:1) + H2O → Glycerophosphoglycerol + H+ + tetradecenoate (n-C14:1)  (cytosol)
   Genes: g.2043.peg.348 or g.2043.peg.241

142. Lysophospholipase L2 (2-acylglycerophosphoglycerol, n-C16:0)
   2-Acyl-sn-glycero-3-phosphoglycerol (n-C16:0) + H2O → Glycerophosphoglycerol + H+ + Hexadecanoate (n-C16:0)  (cytosol)
   Genes: g.2043.peg.241 or g.2043.peg.348

143. Lysophospholipase L2 (2-acylglycerophosphoglycerol, n-C16:1)
   2-Acyl-sn-glycero-3-phosphoglycerol (n-C16:1) + H2O → Glycerophosphoglycerol + H+ + Hexadecenoate (n-C16:1)  (cytosol)
   Genes: g.2043.peg.241 or g.2043.peg.348

144. Lysophospholipase L2 (2-acylglycerophosphoglycerol, n-C18:0)
   2-Acyl-sn-glycero-3-phosphoglycerol (n-C18:0) + H2O → Glycerophosphoglycerol + H+ + octadecanoate (n-C18:0)  (cytosol)
   Genes: g.2043.peg.241 or g.2043.peg.348

145. Lysophospholipase L2 (2-acylglycerophosphoglycerol, n-C18:1)
   2-Acyl-sn-glycero-3-phosphoglycerol (n-C18:1) + H2O → Glycerophosphoglycerol + H+ + octadecenoate (n-C18:1)  (cytosol)
   Genes: g.2043.peg.241 or g.2043.peg.348

146. Malonyl-ACP synthase
   Acetoacetyl-ACP + CO2 + CoA → Acetyl-CoA + H+ + Malonyl-[acyl-carrier protein]  (cytosol)
   Genes: unknown gene

147. Phosphoethanolamine Cytidyltransferase, EC 2.7.7.14
   CTP + O-phosphonatoethanaminium(1-) + H+ → CDP-ethanolamine(1-) + Diphosphate  (cytosol)
   Genes: g.2043.peg.673